AGORA2 Escherichia coli 178900: Vitamin B12 metabolism
Organism: Escherichia coli 178900
21 reactions and 14 genes.

reaction | equation | compartment | EC | gene rule | PMID
ADCOBASr: adenosylcobinamide amidohydrolase | adenosyl-cobyric acid + 1-Aminopropan-2-ol <-> Adenosyl cobinamide + H2O | cytosol | 3.5.1.90 | WP_001295584.1 | -
ADOCBIK: Adenosyl cobinamide kinase | Adenosyl cobinamide + ATP -> Adenosyl cobinamide phosphate + ADP + H+ | cytosol | 2.7.1.156 | EC178900_RS12815 or (EC178900_RS02395 or WP_000951792.1) | -
ACBIPGT: Adenosyl cobinamide phosphate guanyltransferase | Adenosyl cobinamide phosphate + GTP + H+ -> Adenosine-GDP-cobinamide + Diphosphate | cytosol | 2.7.1.156 | 1116108.3.2450_35.peg | -
ADOCBLS: Adenosylcobalamin 5-phosphate synthase | Adenosine-GDP-cobinamide + N1-(alpha-D-ribosyl)-5,6-dimethylbenzimidazole -> Adenosylcobalamin + GMP + H+ | cytosol | 3.1.3.73 | 1116108.3.2449_37.peg | -
CBLAT: cob(I)alamin adenosyltransferase | ATP + Cob(I)alamin + H+ <-> Adenosylcobalamin + triphosphate(5-) | cytosol | 2.5.1.17 | - | -
CBIAT: Cobinamide adenyltransferase | ATP + Cobinamide + H+ <-> Adenosyl cobinamide + triphosphate(5-) | cytosol | 2.5.1.17 | EC178900_RS09075 | -
ADOCBIK2: Adenosyl cobinamide kinase (GTP) | Adenosyl cobinamide + GTP -> Adenosyl cobinamide phosphate + GDP + H+ | cytosol | 2.7.1.156 | EC178900_RS12815 or (WP_000951792.1 or EC178900_RS02395) | -
ADCPS1: adenosylcobinamide-phosphate synthase | adenosyl-cobyric acid + 1-Aminopropan-2-ol + ATP -> Adenosyl cobinamide + ADP + H+ + phosphate | cytosol | 6.3.1.10 | 1116108.3.1520.peg | -
ADCPS2: adenosylcobinamide-phosphate synthase | adenosyl-cobyric acid + D-1-Aminopropan-2-ol O-phosphate + ATP -> Adenosyl cobinamide phosphate + ADP + H+ + phosphate | cytosol | 6.3.1.10 | 1116108.3.1520.peg | -
CPC4MT: precorrin-4 C11-methyltransferase | S-Adenosyl-L-methionine + cobalt-precorrin 4 -> S-Adenosyl-L-homocysteine + cobalt-precorrin 5 + H+ | cytosol | 2.1.1.133 | - | -
P1CM: S adenosyl L methionine precorrin 1 C methyltransferase | S-Adenosyl-L-methionine + Precorrin 1 <-> S-Adenosyl-L-homocysteine + dihydrosirohydrochlorin | cytosol | - | EC178900_RS20310 | -
UPP3MT3: S adenosyl L methionine uroporphyrinogen III C methyltransferase | S-Adenosyl-L-methionine + Uroporphyrinogen III <-> S-Adenosyl-L-homocysteine + H+ + Precorrin 1 | cytosol | - | EC178900_RS20310 | -
SHCHD2: sirohydrochlorin dehydrogenase (NAD) | dihydrosirohydrochlorin + NAD+ -> H+ + NADH + sirohydrochlorin | cytosol | 1.3.1.76, 2.1.1.107 | 1116108.3.3918_1_2.peg or 1116108.3.3918_1_2.peg | -
SHCHF: sirohydrochlorin ferrochelatase | Fe2+ + sirohydrochlorin -> 3 H+ + Siroheme | cytosol | 2.1.1.107, 1.3.1.76, 4.99.1.4 | EC178900_RS20310 | -
CPC5MT: precorrin-5 C1-methyltransferase | S-Adenosyl-L-methionine + cobalt-precorrin 5 + H2O -> Acetaldehyde + S-Adenosyl-L-homocysteine + cobalt-precorrin 6 + H+ | cytosol | 2.1.1.- | - | -
CPPPGO2: Oxygen Independent coproporphyrinogen-III oxidase | 2 S-Adenosyl-L-methionine + Coproporphyrinogen III -> 2 CO2 + 2 5-Deoxyadenosine + 2 L-methionine + Protoporphyrinogen IX | cytosol | 1.3.99.22 | EC178900_RS22960 | -
PPPGO3: protoporphyrinogen oxidase (anaerobic) | 3 Fumarate + Protoporphyrinogen IX -> Protoporphyrin + 3 Succinate | cytosol | 1.3.3.4 | EC178900_RS22890 | -
CYRDAR: cob(II)yrinic acid a,c-diamide reductase | 2 Cob(II)yrinate a,c diamide + NADH -> 2 Cob(I)yrinate a,c diamide + H+ + NAD+ | cytosol | 1.16.8.1 | - | -
CYRDAAT: cob(I)yrinic acid a,c-diamide adenosyltransferase | ATP + Cob(I)yrinate a,c diamide + H+ -> Adenosyl cobyrinate diamide + triphosphate(5-) | cytosol | 2.5.1.17 | 1116108.3.1725_29.peg | -
LTHRK: L threonine kinase | ATP + L-threonine -> ADP + H+ + L-Threonine O-3-phosphate | cytosol | 2.7.1.177 | - | -
RZ5PP: alpha-ribazole 5-phosphate phosphatase | N1-(5-Phospho-alpha-D-ribosyl)-5,6-dimethylbenzimidazole + H2O -> phosphate + N1-(alpha-D-ribosyl)-5,6-dimethylbenzimidazole | cytosol | 3.1.3.- | EC178900_RS05405 | -